succinate to cytochrome c oxidase via plastocyanin in Diaphorobacter nitroreducens
Subsystem of Diaphorobacter-nitroreducens (paromita98/RECONSTRUCTION-OF-GENOME-SCALE-METABOLIC-MODEL), a genome-scale metabolic model of Diaphorobacter nitroreducens. It holds 7 reactions and 8 genes.

reaction | equation | compartment | EC | gene rule | PMID
Ferrocytochrome-c:oxygen oxidoreductase | 4 H+ + O2 + 4 Cytochrome c2+ -> 2 H2O + 4 Cytochrome c3+ | cytosol | 1.9.3.1 | (NZ_CP016278_1_2137482_2136853 or NZ_CP016278_1_3944534_3945625) and (NZ_CP016278_1_2138941_2137544 or NZ_CP016278_1_3945733_3947292 or NZ_CP016278_1_521306_519336) and NZ_CP016278_1_3948390_3949202 | -
fumarate reductase | Fumarate + Menaquinol 8 -> Succinate + Menaquinone 8 | cytosol | 1.3.5.1 | NZ_CP016278_1_500539_499844 | -
fumarate reductase complex (i.e. FRD, involved in anaerobic respiration, repressed in aerobic respiration) | Succinate + Ubiquinone-8 -> Fumarate + Ubiquinol-8 | cytosol | 1.3.5.1 | NZ_CP016278_1_500539_499844 or NZ_CP016278_1_502375_500573 | -
fumarate reductase | Fumarate + 2-Demethylmenaquinol 8 -> Succinate + 2-Demethylmenaquinone 8 | cytosol | 1.3.5.1 | NZ_CP016278_1_500539_499844 | -
Succinic dehydrogenase | Succinate + Ubiquinone-6 -> Fumarate + Ubiquinol-6 | cytosol | 1.3.5.1 | NZ_CP016278_1_500539_499844 or NZ_CP016278_1_502375_500573 | -
succinate dehydrogenase (menaquinol 7:0 proton) | Fumarate [cytosol] + mql7 [extracellular space] <-> Succinate [cytosol] + Menaquinone 7 [extracellular space] | several | 1.3.5.1 | NZ_CP016278_1_500539_499844 | -
succinate dehydrogenase (methylmenaquinol 7: 0proton) | Fumarate [cytosol] + methymenaquinol 7 [extracellular space] -> Succinate [cytosol] + methylmenaquinone 7 [extracellular space] | several | 1.3.5.1 | NZ_CP016278_1_500539_499844 | -

Genes: NZ_CP016278_1_2137482_2136853, NZ_CP016278_1_3944534_3945625, NZ_CP016278_1_2138941_2137544, NZ_CP016278_1_3945733_3947292, NZ_CP016278_1_521306_519336, NZ_CP016278_1_3948390_3949202, NZ_CP016278_1_500539_499844, NZ_CP016278_1_502375_500573